Pathway: Metabolic pathways - Anguilla rostrata (American eel) (part 8 of 12)
KEGG pathway arot01100
Organism: Anguilla rostrata (American eel) (Eukaryotes > Animals > Fishes > other Teleostei)
Genes are placed on KEGG's reference pathway by orthology. The organism may not use every step.

[Further reactions]
  3',5'-Cyclic AMP <=> AMP. 3',5'-Cyclic AMP + H2O <=> AMP (R00191, EC 3.1.4.17, 3.1.4.53). Catalysed by cAMP-specific phosphodiesterase 4: pde4a (135243390); dual 3',5'-cyclic-AMP and -GMP phosphodiesterase 11: pde11a, pde11al; calcium/calmodulin-dependent 3',5'-cyclic nucleotide phosphodiesterase: 135237682, pde1a, pde1ca, pde1cb; high affinity cAMP-specific and IBMX-insensitive 3',5'-cyclic phosphodiesterase 8: pde8b (135239797), 135242002, pde8a (135255409); cAMP and cAMP-inhibited cGMP 3',5'-cyclic phosphodiesterase 10: pde10a; cGMP-inhibited 3',5'-cyclic phosphodiesterase A: 135245511, pde3a.
  dATP <=> dADP. dATP + Pyruvate <=> dADP + Phosphoenolpyruvate (R01138, EC 2.7.1.40). Catalysed by pyruvate kinase: pklr, 135241901, pkma.
  dADP <=> dAMP. ATP + dAMP <=> ADP + dADP (R01547, EC 2.7.4.3). Catalysed by adenylate kinase: 135265190; adenylate kinase: ak6; adenylate/nucleoside-diphosphate kinase: ak9.
  dAMP <=> Deoxyadenosine. dAMP + H2O <=> Deoxyadenosine + Orthophosphate (R02088, EC 3.1.3.5, 3.1.3.89). Catalysed by 5'-nucleotidase: 135236715, nt5c2a, 135264526; 5'-deoxynucleotidase: hddc2; 5'-nucleotidase: 135253845, nt5e.
  Deoxyadenosine <=> Deoxyinosine. Deoxyadenosine + H2O <=> Deoxyinosine + Ammonia (R02556, EC 3.5.4.4). Catalysed by adenosine deaminase: ada, 135237299; adenosine deaminase CECR1: 135246479, 135258571.
  Deoxyadenosine <=> Adenine. Deoxyadenosine + Orthophosphate <=> Adenine + 2-Deoxy-D-ribose 1-phosphate (R02557, EC 2.4.2.1). Catalysed by purine-nucleoside phosphorylase: pnp4a, pnp6, pnp4b, 135260628.
  dAMP <=> Deoxyadenosine. ATP + Deoxyadenosine <=> ADP + dAMP (R02089, EC 2.7.1.76). Catalysed by deoxycitidine/deoxyadenosine/deoxyguanosine kinase: dck, zgc:110540.
  Sulfite <=> Sulfate. Sulfite + Oxygen + H2O <=> Sulfate + Hydrogen peroxide (R00533, EC 1.8.3.1). Catalysed by sulfite oxidase: suox (135237673).
  Hydrogen sulfide <=> S-Sulfanylglutathione. Hydrogen sulfide + Glutathione + Quinone <=> S-Sulfanylglutathione + Hydroquinone (R11929, EC 1.8.5.8). Catalysed by eukaryotic sulfide quinone oxidoreductase: sqor (135242267).
  S-Sulfanylglutathione <=> Sulfite. S-Sulfanylglutathione + Oxygen + H2O <=> Glutathione + Sulfite (R08678, EC 1.13.11.18). Catalysed by sulfur dioxygenase: ethe1 (135237089).
  Cob(I)yrinate a,c diamide <=> Adenosyl cobyrinate a,c diamide. Cob(I)yrinate a,c diamide + ATP <=> Adenosyl cobyrinate a,c diamide + Triphosphate (R05220, EC 2.5.1.17). Catalysed by cob(I)alamin adenosyltransferase: mmab.
  1-(5'-Phosphoribosyl)-5-amino-4-imidazolecarboxamide <=> 5-Amino-4-imidazolecarboxyamide. 1-(5'-Phosphoribosyl)-5-amino-4-imidazolecarboxamide + Diphosphate <=> 5-Amino-4-imidazolecarboxyamide + 5-Phospho-alpha-D-ribose 1-diphosphate (R04378, EC 2.4.2.7). Catalysed by adenine phosphoribosyltransferase: aprt.
  Hypoxanthine <=> Deoxyinosine. Deoxyinosine + Orthophosphate <=> Hypoxanthine + 2-Deoxy-D-ribose 1-phosphate (R02748, EC 2.4.2.1). Catalysed by purine-nucleoside phosphorylase: pnp4a, pnp6, pnp4b, 135260628.
  IMP <=> Hypoxanthine. IMP + Diphosphate <=> Hypoxanthine + 5-Phospho-alpha-D-ribose 1-diphosphate (R01132, EC 2.4.2.8). Catalysed by hypoxanthine phosphoribosyltransferase: hprt1l, hprt1, 135263046.
  IMP <=> GMP. IMP + Ammonia + NADP+ <=> GMP + NADPH + H+ (R01134, EC 1.7.1.7). Catalysed by GMP reductase: gmpr2 (135259415), 135260978, gmpr (135261673).
  Dimethylallyl diphosphate <=> tRNA containing 6-isopentenyladenosine. Dimethylallyl diphosphate + tRNA adenine <=> Diphosphate + tRNA containing 6-isopentenyladenosine (R01122, EC 2.5.1.75). Catalysed by tRNA dimethylallyltransferase: trit1 (135261355).
  3-Methyl-2-oxobutanoic acid <=> [Dihydrolipoyllysine-residue (2-methylpropanoyl)transferase] S-(2-methylpropanoyl)dihydrolipoyllysine. 3-Methyl-2-oxobutanoic acid + Enzyme N6-(lipoyl)lysine <=> [Dihydrolipoyllysine-residue (2-methylpropanoyl)transferase] S-(2-methylpropanoyl)dihydrolipoyllysine + CO2 (R01701, EC 1.2.4.4). Catalysed by 2-oxoisovalerate dehydrogenase E1 component subunit alpha: bckdha, 135263967; 2-oxoisovalerate dehydrogenase E1 component subunit beta: bckdhb.
  2-Oxobutanoate <=> 2-(alpha-Hydroxypropyl)thiamine diphosphate. 2-Oxobutanoate + Thiamin diphosphate <=> 2-(alpha-Hydroxypropyl)thiamine diphosphate + CO2 (R10996, EC 1.2.4.4). Catalysed by 2-oxoisovalerate dehydrogenase E1 component subunit alpha: bckdha, 135263967; 2-oxoisovalerate dehydrogenase E1 component subunit beta: bckdhb.
  2-(alpha-Hydroxypropyl)thiamine diphosphate <=> Enzyme N6-(S-propyldihydrolipoyl)lysine. 2-(alpha-Hydroxypropyl)thiamine diphosphate + Enzyme N6-(lipoyl)lysine <=> Enzyme N6-(S-propyldihydrolipoyl)lysine + Thiamin diphosphate (R10997, EC 1.2.4.4). Catalysed by 2-oxoisovalerate dehydrogenase E1 component subunit alpha: bckdha, 135263967; 2-oxoisovalerate dehydrogenase E1 component subunit beta: bckdhb.
  (S)-3-Methyl-2-oxopentanoic acid <=> [Dihydrolipoyllysine-residue (2-methylpropanoyl)transferase] S-(2-methylbutanoyl)dihydrolipoyllysine. (S)-3-Methyl-2-oxopentanoic acid + Enzyme N6-(lipoyl)lysine <=> [Dihydrolipoyllysine-residue (2-methylpropanoyl)transferase] S-(2-methylbutanoyl)dihydrolipoyllysine + CO2 (R04225, EC 1.2.4.4). Catalysed by 2-oxoisovalerate dehydrogenase E1 component subunit alpha: bckdha, 135263967; 2-oxoisovalerate dehydrogenase E1 component subunit beta: bckdhb.
  (S)-2-Methylbutanoyl-CoA <=> [Dihydrolipoyllysine-residue (2-methylpropanoyl)transferase] S-(2-methylbutanoyl)dihydrolipoyllysine. (S)-2-Methylbutanoyl-CoA + Enzyme N6-(dihydrolipoyl)lysine <=> CoA + [Dihydrolipoyllysine-residue (2-methylpropanoyl)transferase] S-(2-methylbutanoyl)dihydrolipoyllysine (R03174, EC 2.3.1.168). Catalysed by 2-oxoisovalerate dehydrogenase E2 component (dihydrolipoyl transacylase): dbt.
  alpha-D-Glucose <=> D-Fructose (R00878, EC 5.3.1.5). Catalysed by xylose isomerase: 135256390.
  D-Fructose <=> D-Fructose 6-phosphate. ATP + D-Fructose <=> ADP + D-Fructose 6-phosphate (R00760, EC 2.7.1.1). Catalysed by hexokinase: hk2.
  D-Fructose <=> D-Fructose 1-phosphate. ATP + D-Fructose <=> ADP + D-Fructose 1-phosphate (R00866, EC 2.7.1.3). Catalysed by ketohexokinase: khk (135253103).
  D-Fructose 1-phosphate <=> Glycerone phosphate. D-Fructose 1-phosphate <=> Glycerone phosphate + D-Glyceraldehyde (R02568, EC 4.1.2.13). Catalysed by fructose-bisphosphate aldolase, class I: 135236417, aldoaa, aldoab, 135255922, aldob, aldocb.
  alpha-D-Glucose <=> beta-D-Glucose (R01602, EC 5.1.3.3). Catalysed by aldose 1-epimerase: galm.
  beta-D-Glucose <=> beta-D-Glucose 6-phosphate. ATP + beta-D-Glucose <=> ADP + beta-D-Glucose 6-phosphate (R01600, EC 2.7.1.1, 2.7.1.2). Catalysed by hexokinase: hk2; glucokinase: 135238951, gck.
  beta-D-Glucose <=> beta-D-Glucose 6-phosphate. beta-D-Glucose + ADP <=> beta-D-Glucose 6-phosphate + AMP (R09086, EC 2.7.1.147). Catalysed by ADP-dependent glucokinase: adpgk, adpgk2.
  alpha-D-Glucose <=> Dextrin. Dextrin + H2O <=> D-Glucose + Dextrin (R01791, EC 3.2.1.3). Catalysed by maltase-glucoamylase: si (135236084).
  alpha-D-Glucose 6-phosphate <=> alpha-D-Glucose. alpha-D-Glucose 6-phosphate + H2O <=> alpha-D-Glucose + Orthophosphate (R01788, EC 3.1.3.9). Catalysed by glucose-6-phosphatase: g6pc1a.2 (135247808), 135247809, 135247810, g6pc3 (135247832).
  (Man)1 (Ser/Thr)1 <=> (GlcNAc)1 (Man)1 (Ser/Thr)1. UDP-N-acetyl-D-glucosamine + G13027 <=> UDP + G13026 (R07619, EC 2.4.1.-). Catalysed by beta-1,2-N-acetylglucosaminyltransferase: pomgnt1 (135253831).
  (GlcNAc)1 (Man)1 (Ser/Thr)1 <=> (GlcNAc)2 (Man)1 (Ser/Thr)1. UDP-N-acetyl-D-glucosamine + G13026 <=> UDP + G13028 (R07621, EC 2.4.1.-). Catalysed by mannosyl alpha-1,6-glycoprotein beta-1,6-N-acetyl-glucosaminyltransferase, isozyme B: mgat5b.
  CTP <=> CMP. CTP + H2O <=> CMP + Diphosphate (R00515, EC 3.6.1.9, 3.6.1.-). Catalysed by ectonucleotide pyrophosphatase/phosphodiesterase family member 1/3: 135256461, enpp1; putative bifunctional nucleoside triphosphate pyrophosphatase / methyltransferase: asmtl (135240456).
  CMP <=> Cytidine. CMP + H2O <=> Cytidine + Orthophosphate (R00511, EC 3.1.3.5). Catalysed by 5'-nucleotidase: 135236715, nt5c2a, 135264526; 5'-nucleotidase: 135253845, nt5e.
  Cytidine <=> Uridine. Cytidine + H2O <=> Uridine + Ammonia (R01878, EC 3.5.4.5). Catalysed by cytidine deaminase: cdaa (135234562), 135237223.
  Malonate <=> Malonyl-CoA. ATP + Malonate + CoA <=> AMP + Diphosphate + Malonyl-CoA (R12300, EC 6.2.1.76, 6.2.1.-). Catalysed by malonyl-CoA/methylmalonyl-CoA synthetase: acsf3.
  Uracil <=> Pseudouridine 5'-phosphate. Uracil + D-Ribose 5-phosphate <=> Pseudouridine 5'-phosphate + H2O (R01055, EC 4.2.1.70). Catalysed by pseudouridylate synthase / pseudouridine kinase: zgc:136858 (135245500).
  CMP <=> Cytidine. ATP + Cytidine <=> ADP + CMP (R00513, EC 2.7.1.48). Catalysed by uridine kinase: uckl1b (135234242), 135238087, uck1 (135239816), uck2a (135253848), si:ch211-243j20.2 (135257463).
  CMP <=> Cytidine. UTP + Cytidine <=> UDP + CMP (R00516). Catalysed by uridine kinase: uckl1b, 135238087, uck1, uck2a, si:ch211-243j20.2.
  CMP <=> Cytidine. GTP + Cytidine <=> GDP + CMP (R00517, EC 2.7.1.48). Catalysed by uridine kinase: uckl1b, 135238087, uck1, uck2a, si:ch211-243j20.2.
  CMP <=> Cytidine. dATP + Cytidine <=> dADP + CMP (R01548). Catalysed by uridine kinase: uckl1b, 135238087, uck1, uck2a, si:ch211-243j20.2.
  CMP <=> Cytidine. dGTP + Cytidine <=> dGDP + CMP (R02091). Catalysed by uridine kinase: uckl1b, 135238087, uck1, uck2a, si:ch211-243j20.2.
  CMP <=> Cytidine. dCTP + Cytidine <=> dCDP + CMP (R02371). Catalysed by uridine kinase: uckl1b, 135238087, uck1, uck2a, si:ch211-243j20.2.
  CMP <=> Cytidine. dUTP + Cytidine <=> dUDP + CMP (R02372). Catalysed by uridine kinase: uckl1b, 135238087, uck1, uck2a, si:ch211-243j20.2.
  CTP <=> CDP. CTP + H2O <=> CDP + Orthophosphate (R00569, EC 3.6.1.5). Catalysed by apyrase: entpd8, entpd3, entpd1.
  CDP <=> CMP. ATP + CMP <=> ADP + CDP (R00512, EC 2.7.4.14). Catalysed by UMP-CMP kinase: 135252414, cmpk1.
  CDP <=> CMP. CDP + H2O <=> CMP + Orthophosphate (R00514, EC 3.6.1.5). Catalysed by apyrase: entpd8, entpd3, entpd1.
  dCTP <=> dCMP. dCTP + H2O <=> dCMP + Diphosphate (R01668, EC 3.6.1.12). Catalysed by dCTP diphosphatase: dctpp1 (135254806).
  UTP <=> UDP. UTP + H2O <=> UDP + Orthophosphate (R00159, EC 3.6.1.5). Catalysed by apyrase: entpd8, entpd3, entpd1.
  dUDP <=> dUMP. ATP + dUMP <=> ADP + dUDP (R02098, EC 2.7.4.9). Catalysed by dTMP kinase: dtymk, 135257948.
  dUMP <=> dCMP. dCMP + H2O <=> dUMP + Ammonia (R01663, EC 3.5.4.12). Catalysed by dCMP deaminase: 135254676, 135254677.
  D-Proline <=> 1-Pyrroline-2-carboxylate. D-Proline + Oxygen <=> 1-Pyrroline-2-carboxylate + Hydrogen peroxide (R02894, EC 1.4.3.3). Catalysed by D-amino-acid oxidase: 135264740.
  Cadaverine <=> 5-Aminopentanal. Cadaverine + H2O + Oxygen <=> 5-Aminopentanal + Ammonia + Hydrogen peroxide (R06740, EC 1.4.3.21). Catalysed by primary-amine oxidase: aoc2 (135243254).
  (S)-2,3,4,5-Tetrahydropyridine-2-carboxylate <=> L-Pipecolate. L-Pipecolate + Oxygen <=> (S)-2,3,4,5-Tetrahydropyridine-2-carboxylate + Hydrogen peroxide (R02204, EC 1.5.3.7). Catalysed by sarcosine oxidase / L-pipecolate oxidase: pipox.
  D-Serine <=> Pyruvate. D-Serine <=> Pyruvate + Ammonia (R00221, EC 4.3.1.18). Catalysed by D-serine ammonia-lyase: zgc:162816 (135250811).
  L-Serine <=> Dehydroalanine. L-Serine <=> Dehydroalanine + H2O (R00590, EC 4.3.1.17). Catalysed by L-serine/L-threonine ammonia-lyase: sdsl, 135264611.
  L-Serine <=> 5,10-Methylenetetrahydromethanopterin. L-Serine + 5,6,7,8-Tetrahydromethanopterin <=> 5,10-Methylenetetrahydromethanopterin + Glycine + H2O (R09099, EC 2.1.2.1). Catalysed by glycine hydroxymethyltransferase: shmt2, shmt1.
  Chitin <=> N-Acetyl-D-glucosamine. Chitin + H2O <=> N-Acetyl-D-glucosamine + Chitin (R01206, EC 3.2.1.14). Catalysed by chitinase: 135235226.
  N-Acetyl-D-glucosamine <=> N-Acetyl-D-mannosamine (R01207, EC 5.1.3.8). Catalysed by N-acylglucosamine 2-epimerase: renbp (135237252).
  Chitin <=> Chitobiose. Chitin + H2O <=> Chitobiose + Chitin (R02334, EC 3.2.1.14). Catalysed by chitinase: 135235226.
  Uroporphyrinogen I <=> Coproporphyrinogen I. Uroporphyrinogen I <=> Coproporphyrinogen I + 4 CO2 (R04972, EC 4.1.1.37). Catalysed by uroporphyrinogen decarboxylase: urod.
  Heme <=> Biliverdin. Heme + 3 [Reduced NADPH---hemoprotein reductase] + 3 Oxygen <=> Biliverdin + CO + Fe2+ + 3 [Oxidized NADPH---hemoprotein reductase] + 3 H2O (R00311, EC 1.14.14.18). Catalysed by heme oxygenase 1: hmox1a (135242916), 135248903.
  Heme <=> Cytochrome c. Cytochrome c <=> Apocytochrome c + Heme (R02480, EC 4.4.1.17). Catalysed by cytochrome c heme-lyase: 135253208.
  Heme <=> Heme O. Heme + H2O + trans,trans-Farnesyl diphosphate <=> Heme O + Diphosphate (R07411, EC 2.5.1.141). Catalysed by heme o synthase: cox10 (135248589).
  Heme O <=> Heme A. Heme O + H2O + 2 Acceptor <=> Heme A + 2 Reduced acceptor (R07412, EC 1.17.99.9). Catalysed by heme a synthase: cox15 (135244388).
  L-Proline <=> Hydroxyproline. L-Proline + 2-Oxoglutarate + Oxygen <=> Hydroxyproline + Succinate + CO2 (R01252, EC 1.14.11.2). Catalysed by prolyl 4-hydroxylase: p4ha3 (135236472), 135244472, p4ha1a (135247327), p4ha2 (135262698), 135262699.
  Hydroxyproline <=> L-1-Pyrroline-3-hydroxy-5-carboxylate. Hydroxyproline + NAD+ <=> L-1-Pyrroline-3-hydroxy-5-carboxylate + NADH + H+ (R03291, EC 1.5.1.2). Catalysed by pyrroline-5-carboxylate reductase: 135243625, pycr1b, pycr3.
  Hydroxyproline <=> L-1-Pyrroline-3-hydroxy-5-carboxylate. Hydroxyproline + NADP+ <=> L-1-Pyrroline-3-hydroxy-5-carboxylate + NADPH + H+ (R03293, EC 1.5.1.2). Catalysed by pyrroline-5-carboxylate reductase: 135243625, pycr1b, pycr3.
  Hydroxyproline <=> L-1-Pyrroline-3-hydroxy-5-carboxylate. Hydroxyproline + Quinone <=> L-1-Pyrroline-3-hydroxy-5-carboxylate + Hydroquinone (R03295, EC 1.5.5.3). Catalysed by hydroxyproline dehydrogenase: prodh2 (135249204).
  alpha-D-Ribose 1-phosphate <=> D-Ribose 5-phosphate (R01057, EC 5.4.2.2, 5.4.2.7). Catalysed by phosphoglucomutase: pgm1, 135256565; phosphoglucomutase / phosphopentomutase: pgm2.
  UMP <=> UTP. UTP + H2O <=> UMP + Diphosphate (R00662, EC 3.6.1.9, 3.6.1.-). Catalysed by ectonucleotide pyrophosphatase/phosphodiesterase family member 1/3: 135256461, enpp1; putative bifunctional nucleoside triphosphate pyrophosphatase / methyltransferase: asmtl.
  UMP <=> Uridine. UMP + H2O <=> Uridine + Orthophosphate (R00963, EC 3.1.3.5). Catalysed by 5'-nucleotidase: 135236715, nt5c2a, 135264526; 5'-nucleotidase: 135253845, nt5e.
  UMP <=> Uridine. UTP + Uridine <=> UDP + UMP (R00967). Catalysed by uridine kinase: uckl1b, 135238087, uck1, uck2a, si:ch211-243j20.2.
  UMP <=> Uridine. GTP + Uridine <=> GDP + UMP (R00968, EC 2.7.1.48). Catalysed by uridine kinase: uckl1b, 135238087, uck1, uck2a, si:ch211-243j20.2.
  UMP <=> Uridine. ITP + Uridine <=> IDP + UMP (R00970). Catalysed by uridine kinase: uckl1b, 135238087, uck1, uck2a, si:ch211-243j20.2.
  UMP <=> Uridine. dGTP + Uridine <=> dGDP + UMP (R01880). Catalysed by uridine kinase: uckl1b, 135238087, uck1, uck2a, si:ch211-243j20.2.
  UMP <=> Uridine. dTTP + Uridine <=> dTDP + UMP (R02097). Catalysed by uridine kinase: uckl1b, 135238087, uck1, uck2a, si:ch211-243j20.2.
  UMP <=> Uridine. dCTP + Uridine <=> dCDP + UMP (R02327). Catalysed by uridine kinase: uckl1b, 135238087, uck1, uck2a, si:ch211-243j20.2.
  UMP <=> Uridine. dUTP + Uridine <=> dUDP + UMP (R02332). Catalysed by uridine kinase: uckl1b, 135238087, uck1, uck2a, si:ch211-243j20.2.
  Riboflavin <=> FMN. FMN + H2O <=> Riboflavin + Orthophosphate (R00548, EC 3.1.3.2). Catalysed by tartrate-resistant acid phosphatase type 5: acp5a (135248613), acp5b (135253214); lysosomal acid phosphatase: acp2 (135255305).
  FAD <=> FMN. FAD + H2O <=> AMP + FMN (R00160, EC 3.6.1.9). Catalysed by ectonucleotide pyrophosphatase/phosphodiesterase family member 1/3: 135256461, enpp1.
  Thiamin diphosphate <=> Thiamin monophosphate. Thiamin diphosphate + H2O <=> Thiamin monophosphate + Orthophosphate (R00615, EC 3.6.1.15). Catalysed by nucleoside-triphosphatase: ntpcr.
  Thiamin diphosphate <=> Thiamin triphosphate. Thiamin triphosphate + H2O <=> Thiamin diphosphate + Orthophosphate (R00618, EC 3.6.1.28). Catalysed by thiamine-triphosphatase: thtpa (135252767).
  Thiamin diphosphate <=> Thiamin triphosphate. Thiamin diphosphate + ADP <=> Thiamin triphosphate + AMP (R11319, EC 2.7.4.3). Catalysed by adenylate kinase: 135265190.
  1-Phosphatidyl-D-myo-inositol <=> Inositol 1-phosphate. 1-Phosphatidyl-D-myo-inositol + H2O <=> Inositol 1-phosphate + 1,2-Diacyl-sn-glycerol (R03332, EC 3.1.4.11, 4.6.1.13). Catalysed by phosphatidylinositol phospholipase C, gamma-1: plcg1, 135254174; 1-phosphatidylinositol phosphodiesterase: si:dkey-266f7.9 (135261854); phosphatidylinositol phospholipase C, delta: 135240846, 135244163, plcd1a, 135260946; phosphatidylinositol phospholipase C, beta: plcb2, plcb3, plcb1, plcb4a, 135257721, 135257722; phosphatidylinositol phospholipase C, gamma-2: plcg2; phosphatidylinositol phospholipase C, epsilon: 135244567, plce1; phosphatidylinositol phospholipase C, zeta: 135259023; phosphatidylinositol phospholipase C, eta: plch2a, plch1, 135237124.
  Inositol 1-phosphate <=> myo-Inositol. Inositol 1-phosphate + H2O <=> myo-Inositol + Orthophosphate (R01185, EC 3.1.3.25). Catalysed by myo-inositol-1(or 4)-monophosphatase: 135252665, 135260708.
  myo-Inositol + CDP-diacylglycerol <=> 1-Phosphatidyl-D-myo-inositol. CDP-diacylglycerol + myo-Inositol <=> CMP + 1-Phosphatidyl-D-myo-inositol (R01802, EC 2.7.8.11). Catalysed by CDP-diacylglycerol--inositol 3-phosphatidyltransferase: cdipt (135249240).
  1-Phosphatidyl-D-myo-inositol <=> 1-Phosphatidyl-1D-myo-inositol 3-phosphate. ATP + 1-Phosphatidyl-D-myo-inositol <=> ADP + 1-Phosphatidyl-1D-myo-inositol 3-phosphate (R03362, EC 2.7.1.137, 2.7.1.154). Catalysed by phosphatidylinositol 3-kinase: pik3c3 (135259383); phosphatidylinositol-4-phosphate 3-kinase: pik3c2b (135237186), 135242644, pik3c2a (135255591), pik3c2g (135259022).
  1-Phosphatidyl-D-myo-inositol <=> 1-Phosphatidyl-1D-myo-inositol 3-phosphate. 1-Phosphatidyl-1D-myo-inositol 3-phosphate + H2O <=> 1-Phosphatidyl-D-myo-inositol + Orthophosphate (R03363, EC 3.1.3.64, 3.1.3.67). Catalysed by myotubularin: mtm1 (135251226), 135262347; phosphatidylinositol-3,4,5-trisphosphate 3-phosphatase and dual-specificity protein phosphatase PTEN: 135245003, ptenb (135246364).
  1-Phosphatidyl-D-myo-inositol <=> 1-Phosphatidyl-1D-myo-inositol 4-phosphate. 1-Phosphatidyl-1D-myo-inositol 4-phosphate + H2O <=> 1-Phosphatidyl-D-myo-inositol + Orthophosphate (R11680, EC 3.1.3.-). Catalysed by phosphatidylinositol 4-phosphatase: 135244650.
  1-Phosphatidyl-1D-myo-inositol 4-phosphate <=> 1-Phosphatidyl-D-myo-inositol 4,5-bisphosphate. 1-Phosphatidyl-D-myo-inositol 4,5-bisphosphate + H2O <=> 1-Phosphatidyl-1D-myo-inositol 4-phosphate + Orthophosphate (R04404, EC 3.1.3.36). Catalysed by inositol polyphosphate 5-phosphatase INPP5B/F: ocrl (135251638), inpp5b (135260139), 135262986; inositol polyphosphate 5-phosphatase INPP5E: inpp5e (135240036); synaptojanin: 135236046, synj1 (135264041).
  1-Phosphatidyl-1D-myo-inositol 4-phosphate <=> 1-Phosphatidyl-1D-myo-inositol 3,4-bisphosphate. ATP + 1-Phosphatidyl-1D-myo-inositol 4-phosphate <=> ADP + 1-Phosphatidyl-1D-myo-inositol 3,4-bisphosphate (R05795, EC 2.7.1.154). Catalysed by phosphatidylinositol-4-phosphate 3-kinase: pik3c2b, 135242644, pik3c2a, pik3c2g.
  1-Phosphatidyl-1D-myo-inositol 3,4-bisphosphate <=> 1-Phosphatidyl-1D-myo-inositol 3-phosphate. 1-Phosphatidyl-1D-myo-inositol 3,4-bisphosphate + H2O <=> 1-Phosphatidyl-1D-myo-inositol 3-phosphate + Orthophosphate (R07299, EC 3.1.3.66). Catalysed by inositol polyphosphate-4-phosphatase: inpp4aa, 135250319, inpp4b.
  (GlcN)1 (Ino(acyl)-P)1 (Man)4 (EtN)1 (P)1 <=> (GlcN)1 (Ino(acyl)-P)1 (Man)4 (EtN)2 (P)2. Phosphatidylethanolamine + G00140 <=> 1,2-Diacyl-sn-glycerol + G00141 (R05923, EC 2.7.-.-). Catalysed by GPI ethanolamine phosphate transferase 2/3 subunit F: pigf; GPI ethanolamine phosphate transferase 3 subunit O: pigo.
  (GlcN)1 (Ino(acyl)-P)1 (Man)4 (EtN)2 (P)2 <=> (GlcN)1 (Ino(acyl)-P)1 (Man)4 (EtN)3 (P)3. Phosphatidylethanolamine + G00141 <=> 1,2-Diacyl-sn-glycerol + G00151 (R05924, EC 2.7.-.-). Catalysed by GPI ethanolamine phosphate transferase 2/3 subunit F: pigf; ethanolamine phosphate transferase 2 subunit G: pigg.
  Menaquinone <=> Menaquinol. Menaquinone + H+ + NADH <=> Menaquinol + NAD+ (R02964, EC 1.6.5.2). Catalysed by NAD(P)H dehydrogenase (quinone): 135241736, nqo1 (135254928).
  2-Polyprenyl-6-methoxyphenol <=> 2-Polyprenyl-6-methoxy-1,4-benzoquinone. 2-Polyprenyl-6-methoxyphenol + Oxygen <=> 2-Polyprenyl-6-methoxy-1,4-benzoquinone + H2O (R08773, EC 1.14.13.-). Catalysed by 4-hydroxy-3-polyprenylbenzoate 5-hydroxylase / 2-methoxy-6-polyprenylphenol 4-hydroxylase: coq6.
  2-Polyprenyl-6-methoxy-1,4-benzoquinone <=> 2-Polyprenyl-3-methyl-6-methoxy-1,4-benzoquinone. 2-Polyprenyl-6-methoxy-1,4-benzoquinone + S-Adenosyl-L-methionine <=> 2-Polyprenyl-3-methyl-6-methoxy-1,4-benzoquinone + S-Adenosyl-L-homocysteine (R08774). Catalysed by 2-methoxy-6-polyprenyl-1,4-benzoquinol methylase: coq5.
  L-Homocysteine <=> L-Methionine. S-Methyl-L-methionine + L-Homocysteine <=> 2 L-Methionine (R11063, EC 2.1.1.10). Catalysed by homocysteine S-methyltransferase: zgc:172121 (135240615).
  UDP-glucose <=> D-Glucose 1-phosphate. UDP-glucose + H2O <=> UMP + D-Glucose 1-phosphate (R00287, EC 3.6.1.9). Catalysed by ectonucleotide pyrophosphatase/phosphodiesterase family member 1/3: 135256461, enpp1.
  Sucrose <=> D-Glucose + D-Fructose. Sucrose + H2O <=> D-Fructose + D-Glucose (R00801, EC 3.2.1.20). Catalysed by maltase-glucoamylase: si; lysosomal alpha-glucosidase: gaa (135244168), gaa2 (135248172); neutral alpha-glucosidase C: ganc (135241757).
  alpha,alpha-Trehalose <=> D-Glucose. alpha,alpha-Trehalose + H2O <=> 2 D-Glucose (R00010, EC 3.2.1.28). Catalysed by alpha,alpha-trehalase: treh (135236486).
  Cellobiose <=> D-Glucose. Cellobiose + H2O <=> 2 D-Glucose (R00306, EC 3.2.1.21). Catalysed by beta-glucosidase: gba3.
  Cellodextrin <=> Cellobiose. Cellodextrin + (n-2) H2O <=> (n-2) D-Glucose + Cellobiose (R02887, EC 3.2.1.21). Catalysed by beta-glucosidase: gba3.
  beta-D-Glucoside <=> D-Glucose. beta-D-Glucoside + H2O <=> D-Glucose + ROH (R03527, EC 3.2.1.21). Catalysed by beta-glucosidase: gba3.
  UDP-glucuronate <=> D-Glucuronate. UDP-glucuronate + H2O <=> UDP + D-Glucuronate (R08615, EC 2.4.1.17). Catalysed by glucuronosyltransferase: 135241961, 135241963.
  D-Glucuronolactone <=> D-Glucarate. D-Glucuronolactone + NAD+ + 2 H2O <=> D-Glucarate + NADH + H+ (R02957, EC 1.2.1.3). Catalysed by aldehyde dehydrogenase (NAD+): 135235790, aldh16a1, 135264143, aldh3a2b, 135264633; aldehyde dehydrogenase family 9 member A1: aldh9a1a.1; aldehyde dehydrogenase family 7 member A1: aldh7a1.
  L-Arabitol <=> L-Arabinose. L-Arabitol + NAD+ <=> L-Arabinose + NADH + H+ (R01758, EC 1.1.1.21). Catalysed by aldehyde reductase: 135245526, akr1b1.2 (135259225).
  L-Arabitol <=> L-Arabinose. L-Arabitol + NADP+ <=> L-Arabinose + NADPH + H+ (R01759, EC 1.1.1.21). Catalysed by aldehyde reductase: 135245526, akr1b1.2.
  (GlcNAc)3 (Man)3 (Asn)1 <=> (GlcNAc)3 (LFuc)1 (Man)3 (Asn)1. GDP-L-fucose + G00014 <=> GDP + G10770 (R09319, EC 2.4.1.68). Catalysed by glycoprotein 6-alpha-L-fucosyltransferase: 135253403.
  (Gal)1 (GlcNAc)3 (LFuc)1 (Man)3 (Asn)1 <=> (Gal)1 (GlcNAc)2 (LFuc)1 (Man)3 (Asn)1. G13057 + H2O <=> N-Acetyl-D-glucosamine + G13058 (R09323, EC 3.2.1.52). Catalysed by hexosaminidase: zgc:113333 (135244036), hexd (135248514).
  Indole-3-acetaldehyde <=> Indole-3-acetate. Indole-3-acetaldehyde + NAD+ + H2O <=> Indole-3-acetate + NADH + H+ (R02678, EC 1.2.1.3). Catalysed by aldehyde dehydrogenase (NAD+): 135235790, aldh16a1, 135264143, aldh3a2b, 135264633; aldehyde dehydrogenase family 9 member A1: aldh9a1a.1; aldehyde dehydrogenase family 7 member A1: aldh7a1.
  L-Tryptophan <=> Indolepyruvate. L-Tryptophan + H2O + Oxygen <=> Indolepyruvate + Ammonia + Hydrogen peroxide (R00677, EC 1.4.3.2). Catalysed by L-amino-acid oxidase: il4i1.
  3,4-Dihydroxyphenylacetaldehyde <=> 3,4-Dihydroxyphenylacetate. 3,4-Dihydroxyphenylacetaldehyde + NAD+ + H2O <=> 3,4-Dihydroxyphenylacetate + NADH + H+ (R03300, EC 1.2.1.5). Catalysed by aldehyde dehydrogenase (NAD(P)+): aldh3b1, aldh3b4.
  3,4-Dihydroxyphenylacetaldehyde <=> 3,4-Dihydroxyphenylacetate. 3,4-Dihydroxyphenylacetaldehyde + NADP+ + H2O <=> 3,4-Dihydroxyphenylacetate + NADPH + H+ (R03302, EC 1.2.1.5). Catalysed by aldehyde dehydrogenase (NAD(P)+): aldh3b1, aldh3b4.
  L-Formylkynurenine <=> Formylanthranilate. L-Formylkynurenine + H2O <=> Formylanthranilate + L-Alanine (R03936, EC 3.7.1.3). Catalysed by kynureninase: kynu.
  Anthranilate <=> L-Kynurenine. L-Kynurenine + H2O <=> Anthranilate + L-Alanine (R00987, EC 3.7.1.3). Catalysed by kynureninase: kynu.
  L-Kynurenine <=> 4-(2-Aminophenyl)-2,4-dioxobutanoate. L-Kynurenine + 2-Oxoglutarate <=> 4-(2-Aminophenyl)-2,4-dioxobutanoate + L-Glutamate (R01956, EC 2.6.1.7). Catalysed by kynurenine/2-aminoadipate aminotransferase: aadat.
  3-Hydroxyanthranilate <=> Cinnavalininate. 2 3-Hydroxyanthranilate + 4 Oxygen <=> Cinnavalininate + 2 Superoxide + 2 Hydrogen peroxide + 2 H+ (R02670, EC 1.11.1.6). Catalysed by catalase: cat.
  Nicotinate D-ribonucleotide <=> Nicotinate. Nicotinate D-ribonucleotide + Diphosphate + ADP + Orthophosphate <=> Nicotinate + 5-Phospho-alpha-D-ribose 1-diphosphate + ATP + H2O + H+ (R01724, EC 6.3.4.21). Catalysed by nicotinate phosphoribosyltransferase: naprt (135254196).
  1-Methylnicotinamide <=> N1-Methyl-4-pyridone-5-carboxamide. 1-Methylnicotinamide + Oxygen + H2O <=> N1-Methyl-4-pyridone-5-carboxamide + Hydrogen peroxide + H+ (R04085, EC 1.2.3.1). Catalysed by aldehyde oxidase: aox6, aox5.
  1-Methylnicotinamide <=> N1-Methyl-2-pyridone-5-carboxamide. 1-Methylnicotinamide + Oxygen + H2O <=> N1-Methyl-2-pyridone-5-carboxamide + Hydrogen peroxide + H+ (R08408, EC 1.2.3.1). Catalysed by aldehyde oxidase: aox6, aox5.
  Nicotinate D-ribonucleotide <=> Deamino-NAD+. Deamino-NAD+ + H2O <=> AMP + Nicotinate D-ribonucleotide (R03004, EC 3.6.1.22, 3.6.1.9). Catalysed by ectonucleotide pyrophosphatase/phosphodiesterase family member 1/3: 135256461, enpp1; NAD+ diphosphatase: nudt12 (135233547), nudt13 (135247333).
  Nicotinate D-ribonucleotide <=> Nicotinate D-ribonucleoside. Nicotinate D-ribonucleotide + H2O <=> Nicotinate D-ribonucleoside + Orthophosphate (R03346, EC 3.1.3.5). Catalysed by 5'-nucleotidase: 135236715, nt5c2a, 135264526; 5'-nucleotidase: 135253845, nt5e.
  Nicotinate D-ribonucleoside <=> Nicotinate. Nicotinate D-ribonucleoside + Orthophosphate <=> Nicotinate + alpha-D-Ribose 1-phosphate + H+ (R02295, EC 2.4.2.1). Catalysed by purine-nucleoside phosphorylase: pnp4a, pnp6, pnp4b, 135260628.
  Nicotinate D-ribonucleotide <=> Nicotinate D-ribonucleoside. Nicotinate D-ribonucleotide + ADP <=> Nicotinate D-ribonucleoside + ATP (R03347, EC 2.7.1.173). Catalysed by nicotinamide/nicotinate riboside kinase: nmrk1 (135233134), 135242271, mibp (135252974), mibp2 (135255401).
  NAD+ <=> Nicotinamide. NAD+ + H2O <=> Nicotinamide + ADP-ribose (R00102, EC 3.2.2.6). Catalysed by ADP-ribosyl cyclase 1: 135254233, 135254234; ADP-ribosyl cyclase 2: 135254243; NAD(+) hydrolase SARM1: sarm1 (135235778).
  NAD+ <=> NADP+. ATP + NAD+ <=> ADP + NADP+ (R00104, EC 2.7.1.23). Catalysed by NAD+ kinase: nadka (135235394), nadk2 (135238926), nadkb (135256716).
  NAD+ <=> Nicotinamide. NAD+ + Histone N6-acetyl-L-lysine + H2O <=> Nicotinamide + Histone-L-lysine + O-Acetyl-ADP-ribose + H+ (R10633, EC 2.3.1.286). Catalysed by NAD-dependent protein deacetylase sirtuin 1: sirt1 (135244591); NAD-dependent protein deacetylase sirtuin 2: sirt2 (135235695); NAD-dependent protein deacetylase sirtuin 3: sirt3 (135242175), si:dkey-103i16.6 (135246011); NAD-dependent protein deacetylase sirtuin 5: sirt5 (135253963), 135260773; NAD-dependent protein deacetylase sirtuin 6: sirt6 (135251290); NAD-dependent protein deacetylase sirtuin 7: sirt7 (135249072).
  NAD+ <=> Nicotinamide. NAD+ + Protein N6-acetyl-L-lysine + H2O <=> Nicotinamide + Protein lysine + O-Acetyl-ADP-ribose + H+ (R10634, EC 2.3.1.286). Catalysed by NAD-dependent protein deacetylase sirtuin 1: sirt1; NAD-dependent protein deacetylase sirtuin 2: sirt2; NAD-dependent protein deacetylase sirtuin 3: sirt3, si:dkey-103i16.6; NAD-dependent protein deacetylase sirtuin 5: sirt5, 135260773; NAD-dependent protein deacetylase sirtuin 6: sirt6; NAD-dependent protein deacetylase sirtuin 7: sirt7.
  NAD+ <=> NADP+. NADPH + NAD+ + H+ <=> NADP+ + NADH + H+ (R13176, EC 7.1.1.1). Catalysed by proton-translocating NAD(P)+ transhydrogenase: nnt (135239851), 135255390.
  dGDP <=> dGTP. dGTP + Pyruvate <=> dGDP + Phosphoenolpyruvate (R01858, EC 2.7.1.40). Catalysed by pyruvate kinase: pklr, 135241901, pkma.
  dGDP <=> dGMP. ATP + dGMP <=> ADP + dGDP (R02090, EC 2.7.4.8). Catalysed by guanylate kinase: guk1a.
  dCDP <=> dCMP. ATP + dCMP <=> ADP + dCDP (R01665, EC 2.7.4.14). Catalysed by UMP-CMP kinase: 135252414, cmpk1.
  dCDP <=> dCMP. dCDP + H2O <=> dCMP + Orthophosphate (R01667, EC 3.6.1.12). Catalysed by dCTP diphosphatase: dctpp1.
